Pathway: Sulfur metabolism - Candidatus Moranella endobia PCVAL
KEGG pathway meo00920
Organism: Candidatus Moranella endobia PCVAL (Prokaryotes > Bacteria > Enterobacteria > Moranella)
Projected from a reference pathway through KEGG orthologs, so not all of it need apply to this organism.
Only part of this genome's gene assignments is listed here.
Class: Metabolism > Energy metabolism

## Assimilatory sulfate reduction, sulfate => H2S (module M00176, partly present)
Step 1: Sulfate <=> Adenylyl sulfate. Reaction R00529.
Step 2: Adenylyl sulfate => 3'-Phosphoadenylyl sulfate. Reaction R00509.
Step 3: 3'-Phosphoadenylyl sulfate => Sulfite. Thioredoxin + 3'-Phosphoadenylyl sulfate <=> Thioredoxin disulfide + Sulfite + Adenosine 3',5'-bisphosphate (R02021, EC 1.8.4.8). Catalysed by phosphoadenosine phosphosulfate reductase: cysH (MPC_028).
Step 4: Sulfite <=> Hydrogen sulfide. Hydrogen sulfide + 3 NADP+ + 3 H2O <=> Sulfite + 3 NADPH + 3 H+ (R00858, EC 1.8.1.2). Catalysed by sulfite reductase (NADPH) flavoprotein alpha-component: cysJ (MPC_030); sulfite reductase (NADPH) hemoprotein beta-component: cysI (MPC_029).

## Further reactions
- L-Serine => O-Acetyl-L-serine. L-Serine + Acetyl-CoA <=> O-Acetyl-L-serine + CoA (R00586, EC 2.3.1.30). Catalysed by serine O-acetyltransferase: cysE (MPC_109).
